Fatty acid elongation in Corynebacterium ulcerans
Subsystem of 65058.66 (emmamglass/PATHGENN), a genome-scale metabolic model of Corynebacterium ulcerans. It holds 13 reactions and 4 genes.
The model file names no subsystems; reactions are grouped by the subsystem or pathway that their identifiers have in BiGG, VMH, KEGG or MetaCyc, so a group may be only a fragment of its pathway.
The model names genes by KEGG entries, such as cbw:RR42_s3042. These are probably homologs, not this organism's own genes.

1. 3-Hydroxyacyl-Coa Dehydrogenase (C16:0), EC 1.1.1.211, 1.1.1.35
   3-Oxopalmitoyl-CoA + NADH + H+ <=> NAD + (S)-3-Hydroxyhexadecanoyl-CoA  (cytosol)
   Genes: cbw:RR42_s3042

2. Enoyl-Coa Hydratase (C16:0), EC 4.2.1.17, 4.2.1.74
   (S)-3-Hydroxyhexadecanoyl-CoA <=> (2E)-Hexadecenoyl-CoA + H2O  (cytosol)
   Genes: cun:Cul210932_0688 or dex:HWD60_13890 or cun:Cul210932_0770

3. 3-Hydroxyacyl-Coa Dehydrogenase (C8:0), EC 1.1.1.211, 1.1.1.35
   3-Oxooctanoyl-CoA + NADH + H+ <=> NAD + (S)-Hydroxyoctanoyl-CoA  (cytosol)
   Genes: cbw:RR42_s3042

4. Enoyl-Coa Hydratase (C8:0), EC 4.2.1.17, 4.2.1.74
   (S)-Hydroxyoctanoyl-CoA <=> (2E)-Octenoyl-CoA + H2O  (cytosol)
   Genes: cun:Cul210932_0688 or dex:HWD60_13890 or cun:Cul210932_0770

5. 3-Hydroxyacyl-Coa Dehydrogenase (C10:0), EC 1.1.1.211, 1.1.1.35
   3-Oxodecanoyl-CoA + NADH + H+ <=> NAD + (S)-Hydroxydecanoyl-CoA  (cytosol)
   Genes: cbw:RR42_s3042

6. Enoyl-Coa Hydratase (C10:0), EC 4.2.1.17, 4.2.1.74
   (S)-Hydroxydecanoyl-CoA <=> (2E)-Decenoyl-CoA + H2O  (cytosol)
   Genes: cun:Cul210932_0688 or dex:HWD60_13890 or cun:Cul210932_0770

7. 3-Hydroxyacyl-Coa Dehydrogenase (C12:0), EC 1.1.1.211, 1.1.1.35
   3-Oxododecanoyl-CoA + NADH + H+ <=> NAD + (S)-3-Hydroxydodecanoyl-CoA  (cytosol)
   Genes: cbw:RR42_s3042

8. Enoyl-Coa Hydratase (C12:0), EC 4.2.1.17, 4.2.1.74
   (S)-3-Hydroxydodecanoyl-CoA <=> (2E)-Dodecenoyl-CoA + H2O  (cytosol)
   Genes: cun:Cul210932_0688 or dex:HWD60_13890 or cun:Cul210932_0770

9. 3-Hydroxyacyl-Coa Dehydrogenase (C6:0), EC 1.1.1.211, 1.1.1.35
   3-Oxohexanoyl-CoA + NADH + H+ <=> NAD + (S)-Hydroxyhexanoyl-CoA  (cytosol)
   Genes: cbw:RR42_s3042

10. Enoyl-Coa Hydratase (C6:0), EC 4.2.1.-, 4.2.1.17, 4.2.1.74
   (S)-Hydroxyhexanoyl-CoA <=> (2E)-Hexenoyl-CoA + H2O  (cytosol)
   Genes: cun:Cul210932_0688 or dex:HWD60_13890 or cun:Cul210932_0770

11. 3-Hydroxyacyl-Coa Dehydrogenase (C14:0), EC 1.1.1.211, 1.1.1.35
   3-Oxotetradecanoyl-CoA + NADH + H+ <=> NAD + (S)-3-Hydroxytetradecanoyl-CoA  (cytosol)
   Genes: cbw:RR42_s3042

12. Enoyl-Coa Hydratase (C14:0), EC 4.2.1.17, 4.2.1.74
   (S)-3-Hydroxytetradecanoyl-CoA <=> (2E)-Tetradecenoyl-CoA + H2O  (cytosol)
   Genes: cun:Cul210932_0688 or dex:HWD60_13890 or cun:Cul210932_0770

13. (3S)-3-Hydroxyacyl-CoA hydro-lyase, EC 4.2.1.-, 4.2.1.134, 4.2.1.17
   (S)-3-Hydroxyacyl-CoA <=> trans-2-Enoyl-CoA + H2O  (cytosol)
   Genes: dex:HWD60_13890

Genes: cun:Cul210932_0688, dex:HWD60_13890, cun:Cul210932_0770, cbw:RR42_s3042